model_modified (SysBioChalmers/EnzymeConstrained_humanModels): Isolated
Organism: Homo sapiens
13 reactions and 357 genes.

- cocaine + H2O => benzoate + ecgonine-methyl ester + H+ in the cytosol. Carboxylesterase (EC 3.1.1.1, 3.1.1.84, 3.1.1.56), encoded by CES3 or CES2.
- cocaine + H2O => benzoate + ecgonine-methyl ester + H+ in the endoplasmic reticulum. HMR_8645 (EC 3.1.1.84), encoded by CES2.
- hippurate + SAM => O-methylhippurate + SAH in the cytosol. HMR_9474 (EC 2.1.1.6), encoded by COMT or LRRC51 or TOMT. PMID 4436409.
- GTP + L-hydroxylysine <=> GDP + 5-Phosphonooxy-L-lysine in the cytosol. GTP:5-Hydroxy-L-Lysine O-Phosphotransferase (EC 2.7.1.81), encoded by HYKK.
- H2O + 5-Phosphonooxy-L-lysine => 2-aminoadipate 6-semialdehyde + H+ + NH3 + Pi in the cytosol. 5-Phosphonooxy-L-Lysine Phospho-Lyase (EC 4.2.3.134), encoded by PHYKPL.
- gamma-glutamyl-beta-cyanoalanine + H2O => glutamate + H+ + L-3-cyanoalanine in the extracellular. HMR_9571 (EC 2.3.2.2), encoded by GGT1 or GGT7 or GGTLC3. PMID 1968061.
- glutamate + 2 H+ + L-3-cyanoalanine => CO2 + gamma-glutamyl-3-aminopropiononitrile + H2O in the extracellular. HMR_9572 (EC 2.3.2.2), encoded by GGT1 or GGT7 or GGTLC3. PMID 1968061.
- 2 [phosphorylase B] + 4 ATP => [phosphorylase A] + 4 ADP in the cytosol. HMR_9488 (EC 2.7.11.19), encoded by (PHKA1 and PHKB and PHKG1) or PHKA2 or CALM2 or PHKG2 or CALM3 or CALM1.
- [phosphorylase A] + 4 H2O => 2 [phosphorylase B] + 4 Pi in the cytosol. HMR_9489 (EC 3.1.3.17), no gene assigned.
- [pyruvate dehydrogenase (acetyl transferring)]-phosphate + H2O => [pyruvate dehydrogenase (acetyl transferring)] + Pi in the cytosol. HMR_9516 (EC 3.1.3.43), encoded by PDP1 or PDP2.
- [pyruvate dehydrogenase (acetyl transferring)] + ATP => [pyruvate dehydrogenase (acetyl transferring)]-phosphate + ADP + H+ in the cytosol. HMR_9517 (EC 2.7.11.2), encoded by PDK2 or PDK3 or PDK1.
- [protein] + ATP => ADP + phosphoprotein in the cytosol. HMR_9577 (EC 2.7.11.1, 2.7.11.8, 2.7.11.9, 2.7.11.10, 2.7.11.11, 2.7.11.12, 2.7.11.13, 2.7.11.17, 2.7.11.21, 2.7.11.22, 2.7.11.24, 2.7.11.25, 2.7.11.30, 2.7.12.1, 2.7.12.2), encoded by (TGFBR1 and TGFBR2) or (IKBKB and CHUK) or (CSNK2A2 and CSNK2A1) or (CDK8 and CDK19) or (RAF1 and BRAF) or PRKAR2B or MAP3K14 or MAP3K9 or CDKL3 or MARK4 or CDK11A or DYRK4 or MAP4K3 or MAP4K5 or CLK1 or PRKCH or VRK2 or MAP2K3 or TRIO or MAPK9 or EIF2AK2 or RIOK2 or CDK17 or WNK1 or HIPK2 or PKN2 or MAP2K4 or SLK or PRKCQ or CDK13 or PRKCZ or ROCK1 or MAST4 or MAPK6 or CSNK2A2 or MAP4K4 or PRKACA or MARK2 or STK10 or MAP3K13 or MARK3 or MAP2K7 or ARAF or MKNK1 or MOK or STK17B or MAP3K4 or MAST2 or EIF2AK1 or NLK or AURKA or MAPKAPK5 or MAP3K20 or MAP3K1 or SRPK1 or CDC7 or MAST3 or MKNK2 or MAPK1 or CDKL1 or VRK1 or RPS6KA5 or SGK2 or STK4 or CSNK2A1 or RIOK3 or PIM2 or CDK16 or STK24 or MAPK3 or SGK3 or RIPK2 or STK3 or MAP4K1 or DMPK or VRK3 or DYRK1B or AKT2 or PRKD2 or MAST1 or CDK6 or LIMK1 or TESK1 or MAPK8 or BMPR1A or MAP3K8 or RPS6KB1 or PRKAR1A or MAPK10 or HIPK3 or CAMKK2 or MAK or MAPK14 or STK38 or CILK1 or PRP4K or TTK or CERT1 or CLK4 or CSNK1A1 or PRKAR2A or NEK11 or MAPKAPK3 or ACVR2B or NEK4 or ACVR1 or STK16 or PASK or STK25 or PRKD3 or AAK1 or AKT3 or NEK2 or RPS6KA1 or STK11 or SGK1 or NEK9 or MASTL or ACVR2A or CIT or PKN1 or CDK2 or ACVR1C or RIOK1 or GTF2F1 or STK35 or WNK4 or MAP2K2 or DYRK2 or PKMYT1 or EIF2AK4 or PRKCSH or PAK4 or MAP3K10 or LATS1 or PRKAB2 or PRKAA1 or DSTYK or CSNK1G2 or CDK7 or IRAK2 or ROCK2 or STK26 or TAOK3 or SRPK2 or MAP3K7 or CDK4 or ACVR1B or NEK3 or RPS6KC1 or CDK9 or PRPF4 or PIM1 or RIPK1 or NEK1 or MAP2K5 or BMP2K or MAP3K12 or TSSK4 or ULK3 or PDPK1 or MINK1 or CSNK1D or AKT1 or PLK4 or MAP3K6 or PRKACB or DYRK3 or MAP3K21 or CDC42BPA or CAMK2D or PLK2 or MYLK4 or TLK2 or CASK or TAF1 or CAMK2G or PAK1 or ATM or CHEK1 or TAOK2 or LATS2 or CSNK1G3 or NEK7 or UHMK1 or CAMK4 or PRKCA or LRRK1 or TNIK or CDK20 or MAPK13 or BUB1B or SMG1 or DYRK1A or PINK1 or PSKH1 or BRSK1 or TAOK1 or SIK3 or NEK8 or RPS6KA4 or TSSK3 or MAPKAPK2 or HIPK1 or STK36 or PRKCI or SNRK or PRKCD or STK17A or CDK5 or FASTK or MELK or STK32C or ILK or WEE1 or MAPK7 or PLK1 or CDK12 or DAPK3 or ULK4 or MAP4K2 or PBK or MLKL or MAP2K1 or CSNK1G1 or BUB1 or MAP3K2 or SIK2 or CDK1 or PRKCE or EIF2AK3 or TP53RK or OXSR1 or MAP3K11 or PLK3 or ATR or RPS6KB2 or CLK2 or ULK1 or RPS6KA3 or TSSK6 or ERN1 or GAK or AURKB or CLK3 or PAK2 or LIMK2 or CAMK1D or TBK1 or CHEK2 or PRKX or IRAK1 or CDK10 or MAPK11 or MAPK12 or PRKAR1B or PIK3R4 or MAP3K5 or IRAK4 or PIM3 or TLK1 or STK39 or CDC42BPB or MAP3K3 or BMPR2 or WHR1 or CSNK2B or STK38L or CSNK1E or CDK11B or CDK3 or PRKDC or IKBKE.
- H2O + phosphoprotein => [protein] + Pi in the cytosol. HMR_9578 (EC 3.1.3.16), encoded by (PPP3CA and PPP3R1) or (PPP2R1A and PPP2CA) or (PPP2CB and PPP2R1A and PPP2R2A) or PPP5C or PHLPP2 or CTDP1 or PPP2R2C or DUSP12 or PHLPP1 or SSH1 or PPM1F or CDKN3 or PPM1A or PPP3CB or DUSP3 or PTPMT1 or DUSP16 or EPM2A or DUSP22 or PPM1G or PPP6C or DUSP1 or DUSP4 or PPP3CC or RPAP2 or STYXL1 or ILKAP or PPP2R1B or PPM1B or DUSP5 or DUSP6 or SSH2 or DUSP10 or DUSP11 or CTDSP1 or PPP4C or PPP2R2B or DUSP23 or SSU72 or PPM1K or DUSP7 or PPM1M or UBLCP1 or DUSP18 or ENSG00000167393 or PPM1D or PPP1CA or SSH3 or CTDSP2 or PPP1R2 or PPP1CC or DUSP28 or PPP1CB or PGAM5 or DUSP14.